Organism: Rattus norvegicus
Category: Metabolic

Summary
A triglyceride (TG, triacylglycerol, TAG, or triacylglyceride) is an ester derived from glycerol and three fatty acids. Triglycerides are the main constituents of body fat in humans and other animals, as well as vegetable fat. They are also present in the blood to enable the bidirectional transference of adipose fat and blood glucose from the liver, and are a major component of human skin oils (Wikipedia). De novo biosynthesis of triglycerides is also known as the phosphatidic acid pathway, and it is mainly associated with the liver and adipose tissue. All membrane-localized enzymes are coloured dark green in the image. First, dihydroxyacetone phosphate (or glycerone phosphate) from glycolysis is used by the cytosolic enzyme glycerol-3-phosphate dehydrogenase [NAD(+)] to synthesize sn-glycerol 3-phosphate. Second, the mitochondrial outer membrane enzyme glycerol-3-phosphate acyltransferase esterifies an acyl-group to the sn-1 position of sn-glycerol 3-phosphate to form 1-acyl-sn-glycerol 3-phosphate (lysophosphatidic acid or LPA). The next three steps are localized to the endoplasmic reticulum membrane. The enzyme 1-acyl-sn-glycerol-3-phosphate acyltransferase converts LPA into phosphatidic acid (1,2-diacyl-sn-glycerol 3-phosphate) by esterifying an acyl-group to the sn-2 position of the glycerol backbone. Next, magnesium-dependent phosphatidate phosphatase catalyzes the conversion of phosphatidic acid into diacylglycerol. Last, the enzyme diacylglycerol O-acyltransferase synthesizes triacylglycerol from diacylglycerol and a fatty acyl-CoA.

Proteins
Glycerol-3-phosphate dehydrogenase [NAD(+)] (Gpd1l, D3ZAP9); Glycerol-3-phosphate acyltransferase 2, mitochondrial (Gpat2, D3ZI76); 1-acylglycerol-3-phosphate O-acyltransferase 1; Lipin 2; Diacylglycerol O-acyltransferase 1 (Dgat1, Q9ERM3)

Metabolites
Coenzyme A; DG(10:0/i-15:0/0:0); Decanoyl-CoA; Dihydroxyacetone phosphate; Glycerol 3-phosphate; Hydrogen Ion; Isononadecanoyl-CoA; Isopentadecanoyl-CoA; LPA(10:0/0:0); NAD; NADH; PA(10:0/i-15:0); Phosphate; TG(10:0/i-15:0/i-19:0); Water

Reactions
1. NADH + Dihydroxyacetone phosphate + Hydrogen Ion => NAD + Glycerol 3-phosphate; enzyme: Glycerol-3-phosphate dehydrogenase [NAD(+)], cytoplasmic (Gpd1l)
2. Decanoyl-CoA + Glycerol 3-phosphate => Coenzyme A + LPA(10:0/0:0); enzyme: Glycerol-3-phosphate acyltransferase 2, mitochondrial (Gpat2)
3. Transport: LPA(10:0/0:0) [Mitochondrial Outer Membrane] => LPA(10:0/0:0) [Endoplasmic Reticulum Membrane]
4. Isopentadecanoyl-CoA + LPA(10:0/0:0) => Coenzyme A + PA(10:0/i-15:0); enzyme: 1-acylglycerol-3-phosphate O-acyltransferase 1
5. Water + PA(10:0/i-15:0) => DG(10:0/i-15:0/0:0) + Phosphate; enzyme: Lipin 2
6. DG(10:0/i-15:0/0:0) + Isononadecanoyl-CoA => Coenzyme A + TG(10:0/i-15:0/i-19:0); enzyme: Diacylglycerol O-acyltransferase (Dgat1)

Linked pathways
Glycolysis via Dihydroxyacetone phosphate

Pathway: De Novo Triacylglycerol Biosynthesis TG(10:0/i-15:0/i-19:0) (SMP0105173, PW106214)